Cardiolipin Biosynthesis CL(i-13:0/17:0/17:0/i-21:0) (SMP0224846)

Organism: Homo sapiens
Category: Metabolite Pathway / Metabolic

Description
Cardiolipin (CL) is an important component of the inner mitochondrial membrane where it constitutes about 20% of the total lipid composition. It is essential for the optimal function of numerous enzymes that are involved in mitochondrial energy metabolism (Wikipedia). Cardiolipin biosynthesis occurs mainly in the mitochondria, but there also exists an alternative synthesis route for CDP-diacylglycerol that takes place in the endoplasmic reticulum. This second route may supplement this pathway. All membrane-localized enzymes are coloured dark green in the image. First, dihydroxyacetone phosphate (or glycerone phosphate) from glycolysis is used by the cytosolic enzyme glycerol-3-phosphate dehydrogenase [NAD(+)] to synthesize sn-glycerol 3-phosphate. Second, the mitochondrial outer membrane enzyme glycerol-3-phosphate acyltransferase esterifies an acyl-group to the sn-1 position of sn-glycerol 3-phosphate to form 1-acyl-sn-glycerol 3-phosphate (lysophosphatidic acid or LPA). Third, the enzyme 1-acyl-sn-glycerol-3-phosphate acyltransferase converts LPA into phosphatidic acid (PA or 1,2-diacyl-sn-glycerol 3-phosphate) by esterifying an acyl-group to the sn-2 position of the glycerol backbone. PA is then transferred to the inner mitochondrial membrane to continue cardiolipin synthesis. Fourth, magnesium-dependent phosphatidate cytidylyltransferase catalyzes the conversion of PA into CDP-diacylglycerol. Fifth, CDP-diacylglycerol--glycerol-3-phosphate 3-phosphatidyltransferase synthesizes phosphatidylglycerophosphate (PGP). Sixth, phosphatidylglycerophosphatase and protein-tyrosine phosphatase dephosphorylates PGP to form phosphatidylglycerol (PG). Last, cardiolipin synthase catalyzes the synthesis of cardiolipin by transferring a phosphatidyl group from a second CDP-diacylglycerol to PG. It requires a divalent metal cation cofactor.

References
PMID 16678169, PMID 21173190, PMID 22409430, PMID 18238778, PMID 16460752, PMID 24549054, PMID 7772607, PMID 14702039, PMID 17974005